AGORA2 Acinetobacter baumannii AB 2008 15 34 7: Aminosugar metabolism
Organism: Acinetobacter baumannii AB 2008 15 34 7
9 reactions and 12 genes.

- D-Fructose 6-phosphate + L-glutamine => D-Glucosamine 6-phosphate + L-glutamate in the cytosol. Glutamine-Fructose-6-Phosphate Transaminase (EC 2.6.1.16), encoded by 1221255.3.1485.peg. MetaNetX MNXR100107.
- N-Acetyl-D-glucosamine 1-phosphate + H+ + UTP => Diphosphate + UDP-N-acetyl-alpha-D-glucosamine(2-) in the cytosol. UDP-N-Acetylglucosamine Diphosphorylase (EC 2.7.7.23), encoded by 1221255.3.1486_5_4.peg. MetaNetX MNXR105033.
- UDP-N-acetyl-alpha-D-glucosamine(2-) <=> UDP-N-acetyl-D-mannosamine in the cytosol. UDP-N-acetylglucosamine 2-epimerase (EC 5.1.3.14), encoded by B751_RS0117675 or B751_RS0102405 or B751_RS0117605. MetaNetX MNXR55976.
- H2O + UDP-N-acetyl-alpha-D-glucosamine(2-) <=> N-acetyl-D-mannosamine + H+ + UDP in the cytosol. UDP-N-acetyl-D-glucosamine 2-epimerase (Hydrolysis) (EC 3.2.1.183, 5.1.3.14, 5.1.3.7), encoded by B751_RS0102405 or B751_RS0117605 or B751_RS0117675. KEGG R00414; MetaNetX MNXR105025.
- N-acetyl-D-mannosamine + H2O + Phosphoenolpyruvate => N-acetylneuraminate + phosphate in the cytosol. N-acetylneuraminate synthase (EC 2.5.1.56, 4.1.3.19), encoded by B751_RS0117670. MetaNetX MNXR26433.
- N-acetylneuraminate + CTP => CMP-N-acetyl-beta-neuraminate(2-) + Diphosphate in the cytosol. CMP Sialic Acid Synthase (EC 2.7.7.43), encoded by B751_RS0117655. MetaNetX MNXR68555.
- UDP-N-acetyl-alpha-D-glucosamine(2-) <=> UDP-N-acetyl-D-galactosamine(2-) in the cytosol. UDP-N-Acetylglucosamine 4-Epimerase (EC 5.1.3.7), encoded by B751_RS0117560 or B751_RS0110000 or B751_RS0117595. MetaNetX MNXR55978.
- (R)-3-Hydroxytetradecanoyl-[acyl-carrier protein] + UDP-N-acetyl-alpha-D-glucosamine(2-) <=> acyl carrier protein + UDP-3-O-(3-hydroxytetradecanoyl)-N-acetylglucosamine in the cytosol. UDP-N-acetylglucosamine acyltransferase (EC 2.3.1.129), encoded by B751_RS0109880. MetaNetX MNXR38095.
- Phosphoenolpyruvate + UDP-N-acetyl-alpha-D-glucosamine(2-) <=> phosphate + UDP-N-acetyl-3-O-(1-carboxyvinyl)-D-glucosamine in the cytosol. UDP-N-acetylglucosamine 1-carboxyvinyltransferase (EC 2.5.1.7), encoded by B751_RS0113435. MetaNetX MNXR55980.